One subsystem of ecoli_k12-draft (kshitijtandon/fisabio-gapseq-workshop), a genome-scale metabolic model of an organism or community that the file does not name: 21 reactions and 6 genes.

1. ATP:2'-deoxy-5-hydroxymethylcytidine-5'-diphosphate phosphotransferase, EC 2.7.4.6
   ATP + 2'-Deoxy-5-hydroxymethylcytidine-5'-diphosphate ⇌ ADP + 2'-Deoxy-5-hydroxymethylcytidine-5'-triphosphate  (cytosol)
   Genes: NP_417013.1
   KEGG R00139; MetaNetX MNXR106405

2. ATP:UDP phosphotransferase, EC 2.7.4.6
   ATP + UDP ⇌ ADP + UTP  (cytosol)
   Genes: NP_417013.1
   KEGG R00156; MetaNetX MNXR101935

3. Anaerobic Uridine desoxribonucleotide-triphosphate reductase, EC 1.1.98.6
   H+ + UTP + Formate → H2O + CO2 + dUTP  (cytosol)
   Genes: NP_418659.1

4. ATP:dUDP phosphotransferase, EC 2.7.4.6
   ATP + dUDP ⇌ ADP + dUTP  (cytosol)
   Genes: NP_417013.1
   KEGG R02331; MetaNetX MNXR101938

5. ATP:GDP phosphotransferase, EC 2.7.4.6
   ATP + GDP ⇌ ADP + GTP  (cytosol)
   Genes: NP_417013.1
   KEGG R00330; MetaNetX MNXR96119

6. ATP:nucleoside-diphosphate phosphotransferase, EC 2.7.4.6
   ATP + NDP ⇌ ADP + NTP  (cytosol)
   Genes: NP_417013.1
   KEGG R00331; MetaNetX MNXR106478

7. ATP:CDP phosphotransferase, EC 2.7.4.6
   ATP + CDP ⇌ ADP + CTP  (cytosol)
   Genes: NP_417013.1
   KEGG R00570; MetaNetX MNXR101936

8. Anaerobic Cytosine desoxribonucleotide-triphosphate reductase, EC 1.1.98.6
   H+ + Formate + CTP → H2O + CO2 + dCTP  (cytosol)
   Genes: NP_418659.1

9. ATP:dCDP phosphotransferase, EC 2.7.4.6
   ATP + dCDP ⇌ ADP + dCTP  (cytosol)
   Genes: NP_417013.1
   KEGG R02326; MetaNetX MNXR101939

10. ATP:IDP phosphotransferase, EC 2.7.4.6
   ATP + IDP ⇌ ADP + ITP  (cytosol)
   Genes: NP_417013.1
   KEGG R00722; MetaNetX MNXR101941

11. ATP:dTDP phosphotransferase, EC 2.7.4.6
   ATP + dTDP ⇌ ADP + TTP  (cytosol)
   Genes: NP_417013.1
   KEGG R02093; MetaNetX MNXR101937

12. ATP:dIDP phosphotransferase, EC 2.7.4.6
   ATP + dIDP ⇌ ADP + dITP  (cytosol)
   Genes: NP_417013.1
   KEGG R03530; MetaNetX MNXR101934

13. Anaerobic Adenosine desoxribonucleotide-triphosphate reductase, EC 1.1.98.6
   H+ + ATP + Formate → H2O + CO2 + dATP  (cytosol)
   Genes: NP_418659.1

14. ATP:dADP phosphotransferase, EC 2.7.4.6
   ATP + dADP ⇌ ADP + dATP  (cytosol)
   Genes: NP_417013.1
   KEGG R01137; MetaNetX MNXR101940

15. Anaerobic Guanine desoxribonucleotide-triphosphate reductase, EC 1.1.98.6
   H+ + Formate + GTP → H2O + CO2 + dGTP  (cytosol)
   Genes: NP_418659.1

16. ATP:dGDP phosphotransferase, EC 2.7.4.6
   ATP + dGDP ⇌ ADP + dGTP  (cytosol)
   Genes: NP_417013.1
   KEGG R01857; MetaNetX MNXR96118

17. 2'-Deoxyadenosine 5'-diphosphate:oxidized-thioredoxin 2'-oxidoreductase, EC 1.17.4.1
   ADP + trdrd → H2O + dADP + trdox  (cytosol)
   Genes: (NP_416737.1 or NP_417161.1) and (NP_416738.1 or NP_417162.1)
   KEGG R02017; MetaNetX MNXR104060

18. 2'-Deoxyribonucleoside diphosphate:oxidized-thioredoxin 2'-oxidoreductase, EC 1.17.4.1
   H2O + trdox + 2'-Deoxyribonucleoside diphosphate ⇌ trdrd + Ribonucleoside diphosphate  (cytosol)
   Genes: (NP_416737.1 or NP_417161.1) and (NP_416738.1 or NP_417162.1)
   KEGG R04294; MetaNetX MNXR108790

19. 2'-Deoxyguanosine 5'-diphosphate:oxidized-thioredoxin 2'-oxidoreductase, EC 1.17.4.1
   GDP + trdrd → H2O + dGDP + trdox  (cytosol)
   Genes: (NP_416737.1 or NP_417161.1) and (NP_416738.1 or NP_417162.1)
   KEGG R02019; MetaNetX MNXR104062

20. 2'-Deoxyuridine 5'-diphosphate:oxidized-thioredoxin 2'-oxidoreductase, EC 1.17.4.1
   UDP + trdrd → H2O + dUDP + trdox  (cytosol)
   Genes: (NP_416737.1 or NP_417161.1) and (NP_416738.1 or NP_417162.1)
   KEGG R02018; MetaNetX MNXR104066

21. 2'-Deoxycytidine diphosphate:oxidized-thioredoxin 2'-oxidoreductase, EC 1.17.4.1
   CDP + trdrd → H2O + dCDP + trdox  (cytosol)
   Genes: (NP_416737.1 or NP_417161.1) and (NP_416738.1 or NP_417162.1)
   KEGG R02024; MetaNetX MNXR104064

Genes: NP_417013.1, NP_416737.1, NP_417161.1, NP_416738.1, NP_417162.1, NP_418659.1

Subsystem: adenosine deoxyribonucleotides de novo biosynthesis II